# Novobiocin biosynthesis - Staphylococcus aureus CA-347 (MRSA)
KEGG pathway sauc00401
Organism: Staphylococcus aureus CA-347 (MRSA) (Prokaryotes > Bacteria > Bacilli > Staphylococcus)
Genes are placed on KEGG's reference pathway by orthology. The organism may not use every step.
Class: Metabolism > Biosynthesis of other secondary metabolites

## Reactions
L-Tyrosine <=> 3-(4-Hydroxyphenyl)pyruvate. L-Tyrosine + 2-Oxoglutarate <=> 3-(4-Hydroxyphenyl)pyruvate + L-Glutamate (R00734, EC 2.6.1.9). Catalysed by histidinol-phosphate aminotransferase: CA347_2757, hisC (CA347_740).
Prephenate => 3-(4-Hydroxyphenyl)pyruvate. Prephenate + NAD+ <=> 3-(4-Hydroxyphenyl)pyruvate + CO2 + NADH + H+ (R01728, EC 1.3.1.12). Catalysed by prephenate dehydrogenase: CA347_1302.
